KBase model GCF_000092785.1: beta-Alanine metabolism
Organism: Waddlia chondrophila WSU 86-1044
4 reactions and 3 genes.
The model file names no subsystems; reactions are grouped by the subsystem or pathway that their identifiers have in BiGG, VMH, KEGG or MetaCyc, so a group may be only a fragment of its pathway.

1. 3-Oxopropanoate:NAD+ oxidoreductase (decarboxylating, CoA-acetylating) (rxn00501_c0), EC 1.2.1.18, 1.2.1.27
   NAD + CoA + 3-Oxopropanoate <=> NADH + CO2 + Acetyl-CoA  (cytosol)
   Genes: WCW_RS09245
   KEGG R00705

2. 3-Hydroxypropionyl-CoA hydro-lyase (rxn02181_c0), EC 4.2.1.116, 4.2.1.17
   3-Hydroxypropanoyl-CoA <=> H2O + Acrylyl-CoA  (cytosol)
   Genes: WCW_RS02175 and WCW_RS06155
   KEGG R03045

3. L-Alanine:3-oxopropanoate aminotransferase (rxn00656_c0), EC 2.6.1.18
   L-Alanine + 3-Oxopropanoate => Pyruvate + beta-Alanine  (cytosol)
   KEGG R00907

4. (R)-Pantoate:beta-alanine ligase (AMP-forming) (rxn01791_c0), EC 6.3.2.1
   ATP + beta-Alanine + Pantoate => PPi + AMP + 2 H+ + PAN  (cytosol)
   KEGG R02473

Genes: WCW_RS09245, WCW_RS02175, WCW_RS06155